One subsystem of AGORA2 Helicobacter pylori NQ4200, a genome-scale metabolic model of Helicobacter pylori NQ4200, version 2.01: 9 reactions and 11 genes.
Reactions are grouped by the subsystem they have in other AGORA2 strains.

1. Carbamoyl-Phosphate Synthase (Glutamine-Hydrolysing), EC 6.3.5.5
   2 ATP + L-glutamine + H2O + Bicarbonate -> 2 ADP + Carbamoyl phosphate + L-glutamate + 2 H+ + phosphate  (cytoplasm)
   Genes: 992024.3.1114_4.peg or 992024.3.974_1.peg

2. aspartate carbamoyltransferase, EC 2.1.3.2
   L-aspartate + Carbamoyl phosphate -> N-Carbamoyl-L-aspartate + H+ + phosphate  (cytoplasm)
   Genes: 992024.3.254_5.peg

3. Dihydroorotase, EC 3.5.2.3
   (S)-dihydroorotate + H2O <-> N-Carbamoyl-L-aspartate + H+  (cytoplasm)
   Genes: 992024.3.621_6.peg

4. CTP Synthase (Glutamine), EC 6.3.4.2
   ATP + L-glutamine + H2O + UTP -> ADP + CTP + L-glutamate + 2 H+ + phosphate  (cytoplasm)
   Genes: 992024.3.235_19.peg

5. dihydoorotic acid dehydrogenase (quinone8), EC 1.3.5.2
   (S)-dihydroorotate + Ubiquinone-8 -> Orotate + Ubiquinol-8  (cytoplasm)
   Genes: 992024.3.328_7.peg

6. Orotidine-5-phosphate pyrophosphate phosphoribosyltransferase, EC 2.4.2.10
   Orotate + 5-Phospho-alpha-D-ribose 1-diphosphate -> Orotidine 5-phosphate + Diphosphate  (cytoplasm)
   Genes: 992024.3.1136_13.peg

7. Orotidine-5-Phosphate Decarboxylase, EC 4.1.1.23
   H+ + Orotidine 5-phosphate -> CO2 + UMP  (cytoplasm)
   Genes: 992024.3.1506_14.peg

8. dihydroorotic acid (menaquinone-8), EC 1.3.5.2
   (S)-dihydroorotate + Menaquinone 8 -> Menaquinol 8 + Orotate  (cytoplasm)
   Genes: 992024.3.328_7.peg

9. yUMP synthetase, EC 4.2.1.70
   alpha-D-Ribose 5-phosphate + uracil <-> H2O + Pseudouridine 5-phosphate  (cytoplasm)
   Genes: (unknown gene and AYS60_RS01965) or unknown genes and AYS60_RS03865 and AYS60_RS06835 and unknown gene)

Subsystem: Pyrimidine synthesis